One subsystem of Path2Models BMID000000140972, a genome-scale metabolic model of Cupriavidus necator (strain ATCC 43291 / DSM 13513 / N-1): 3 reactions and 8 genes.
The model assigns no subsystems; reactions are grouped by the KEGG pathway of their KEGG reaction, so a group may be only a fragment of its pathway. Arrows are two-way because the pipeline did not curate directions.

- (25R)-3alpha,7alpha-dihydroxy-5beta-cholestan-26-oyl-CoA(4-) <-> (25S)-3α,7α-dihydroxy-5β-cholestanoyl-CoA in the intracellular. 3alpha,7alpha-dihydroxy-5beta-cholestanoyl-CoA 25-epimerase (EC 5.1.99.4), encoded by CNE_RS02740 or CNE_RS06265 or CNE_RS30330 or CNE_RS31980 or MetaCyc_GH0Z_556_MONOMER or MetaCyc_GH0Z_1286_MONOMER or MetaCyc_GH0Z_6197_MONOMER or MetaCyc_GH0Z_6630_MONOMER.
- (25R)-3alpha,7alpha,12alpha-trihydroxy-5beta-cholestan-26-oyl-CoA(4-) <-> (25S)-3α,7α,12α-trihydroxy-5β-cholestanoyl-CoA in the intracellular. 3alpha,7alpha,12alpha-trihydroxy-5beta-cholestan-26-oyl-CoA 25-epimerase (EC 5.1.99.4), encoded by CNE_RS02740 or CNE_RS06265 or CNE_RS30330 or CNE_RS31980 or MetaCyc_GH0Z_556_MONOMER or MetaCyc_GH0Z_1286_MONOMER or MetaCyc_GH0Z_6197_MONOMER or MetaCyc_GH0Z_6630_MONOMER.
- glycocholate + H2O <-> glycine + cholate in the intracellular. Glycocholate amidohydrolase (EC 3.5.1.24), no gene assigned.

Genes: CNE_RS02740, CNE_RS06265, CNE_RS30330, CNE_RS31980, MetaCyc_GH0Z_556_MONOMER, MetaCyc_GH0Z_1286_MONOMER, MetaCyc_GH0Z_6197_MONOMER, MetaCyc_GH0Z_6630_MONOMER

Subsystem: Primary bile acid biosynthesis